One subsystem of Halo_GEM_v2 (Halo-GEM), a genome-scale metabolic model of an organism that the file does not name: 3 reactions and 4 genes.

1. Glyoxalate carboligase, EC 4.1.1.47
   2 Glyoxylate + H+ → CO2 + 2-Hydroxy-3-oxopropanoate  (cytosol)
   Genes: TD01GL001375

2. Glycolate dehydrogenase (NADP), EC 1.1.1.79
   Glyoxylate + NADPH + H+ → Glycolate + NADP+  (cytosol)
   Genes: TD01GL001618 or TD01GL002976

3. Glycolate dehydrogenase (NAD), EC 1.1.1.26, 1.1.1.29, 1.1.1.79
   Glyoxylate + NADH + H+ → Glycolate + NAD+  (cytosol)
   Genes: TD01GL001884 or TD01GL002976

Genes: TD01GL001375, TD01GL001618, TD01GL002976, TD01GL001884

Subsystem: Glyoxylate Metabolism